A KEGG organism pathway
Organism: Mycobacterium avium 104 (Prokaryotes > Bacteria > Actinomycetota > Mycobacterium)
The steps and any description are KEGG's general ones. This genome's genes are matched to them by orthology.

Reaction sequence 1:
Step 1: Sulfate => Adenylyl sulfate. ATP + Sulfate <=> Diphosphate + Adenylyl sulfate (R00529, EC 2.7.7.4). Catalysed by bifunctional enzyme CysN/CysC: cysNC (MAV_1437); sulfate adenylyltransferase subunit 2: cysD (MAV_1436); sulfate adenylyltransferase: sat (MAV_1326).
Step 2: Adenylyl sulfate => 3'-Phosphoadenylyl sulfate. ATP + Adenylyl sulfate <=> ADP + 3'-Phosphoadenylyl sulfate (R00509, EC 2.7.1.25). Catalysed by adenylylsulfate kinase: cysC (MAV_1325); bifunctional enzyme CysN/CysC: cysNC.
Step 3: 3'-Phosphoadenylyl sulfate => Sulfite. Thioredoxin + 3'-Phosphoadenylyl sulfate <=> Thioredoxin disulfide + Sulfite + Adenosine 3',5'-bisphosphate (R02021, EC 1.8.4.8). Catalysed by phosphoadenosine phosphosulfate reductase: MAV_1786, MAV_2153.
Step 4: Sulfite => Hydrogen sulfide. Hydrogen sulfide + 3 NADP+ + 3 H2O <=> Sulfite + 3 NADPH + 3 H+ (R00858, EC 1.8.1.2). Catalysed by sulfite reductase (NADPH) flavoprotein alpha-component: MAV_2075. Alternatively: Hydrogen sulfide + 6 Oxidized ferredoxin + 3 H2O <=> Sulfite + 6 Reduced ferredoxin + 6 H+ (R00859, EC 1.8.7.1). Catalysed by sulfite reductase (ferredoxin): MAV_1787, MAV_2154.

Further reactions:
* Hydrogen sulfide => L-Cysteine. O-Acetyl-L-serine + Hydrogen sulfide <=> L-Cysteine + Acetate (R00897, EC 2.5.1.47). Catalysed by cysteine synthase: MAV_0444, cysK (MAV_2052).

The pathway described above: Sulfur cycle - Mycobacterium avium 104
KEGG pathway mav01320
Class: Pathway map

Modules complete in this genome:
* Cysteine biosynthesis, serine => cysteine (M00021)
* Assimilatory sulfate reduction, sulfate => H2S (M00176)
